Pyrimidine metabolism in Lacticaseibacillus sharpeae JCM 1186 = DSM 20505
Subsystem of Lactobacillus sharpeae JCM 1186 = DSM 20505 (Tjmoutinho/Lactobacillus), a genome-scale metabolic model of Lacticaseibacillus sharpeae JCM 1186 = DSM 20505. It holds 45 reactions and 49 genes.
The model file names no subsystems; reactions are grouped by the subsystem or pathway that their identifiers have in BiGG, VMH, KEGG or MetaCyc, so a group may be only a fragment of its pathway.

1. ATP:CMP phosphotransferase (rxn00364_c), EC 2.7.4.14, 2.7.4.25
   ATP + CMP + H+ <-> ADP + CDP  (cytosol)
   Genes: 1291052_._4_._peg_._351

2. 2'-Deoxycytidine diphosphate:oxidized-thioredoxin 2'-oxidoreductase (rxn06076_c), EC 1.17.4.1
   CDP + trdrd -> H2O + dCDP + trdox  (cytosol)
   Genes: 1291052_._4_._peg_._684 and 1291052_._4_._peg_._685 and 1291052_._4_._peg_._687

3. ATP:dCDP phosphotransferase (rxn01673_c), EC 2.7.4.6
   ATP + dCDP <-> ADP + dCTP  (cytosol)
   Genes: 1291052_._4_._peg_._1378 or 1291052_._4_._peg_._1380

4. dCTP aminohydrolase (dUMP-forming) (rxn05059_c), EC 3.5.4.30
   2 H2O + dCTP <-> PPi + NH3 + H+ + dUMP  (cytosol)
   Genes: 1291052_._4_._peg_._474

5. ATP:deoxyuridine 5'-phosphotransferase (rxn01518_c), EC 2.7.1.21
   ATP + Deoxyuridine <-> ADP + H+ + dUMP  (cytosol)
   Genes: 1291052_._4_._peg_._632

6. ATP:dUMP phosphotransferase (rxn01517_c), EC 2.7.4.4, 2.7.4.9
   ATP + H+ + dUMP <-> ADP + dUDP  (cytosol)
   Genes: 1291052_._4_._peg_._1199

7. ATP:dUDP phosphotransferase (rxn01678_c), EC 2.7.4.6
   ATP + dUDP <-> ADP + dUTP  (cytosol)
   Genes: 1291052_._4_._peg_._1378 or 1291052_._4_._peg_._1380

8. dUTP nucleotidohydrolase (rxn01519_c), EC 3.6.1.19, 3.6.1.23
   H2O + dUTP -> PPi + 2 H+ + dUMP  (cytosol)
   Genes: 1291052_._4_._peg_._561 or 1291052_._4_._peg_._2495

9. 5,10-Methylenetetrahydrofolate:dUMP C-methyltransferase (rxn01520_c), EC 2.1.1.45
   5-10-Methylenetetrahydrofolate + dUMP -> dTMP + Dihydrofolate  (cytosol)
   Genes: 1291052_._4_._peg_._1399

10. ATP:thymidine 5'-phosphotransferase (rxn01143_c), EC 2.7.1.21
   ATP + Thymidine <-> ADP + H+ + dTMP  (cytosol)
   Genes: 1291052_._4_._peg_._632

11. ATP:dTMP phosphotransferase (rxn01513_c), EC 2.7.4.12, 2.7.4.13, 2.7.4.9
   ATP + H+ + dTMP <-> ADP + dTDP  (cytosol)
   Genes: 1291052_._4_._peg_._99

12. ATP:dTDP phosphotransferase (rxn01512_c), EC 2.7.4.6
   ATP + dTDP <-> ADP + TTP  (cytosol)
   Genes: 1291052_._4_._peg_._1378 or 1291052_._4_._peg_._1380

13. ATP:dCMP phosphotransferase (rxn01219_c), EC 2.7.4.14, 2.7.4.25
   ATP + H+ + dCMP <-> ADP + dCDP  (cytosol)
   Genes: 1291052_._4_._peg_._351

14. NADPH:oxidized-thioredoxin oxidoreductase (rxn05289_c), EC 1.6.4.5, 1.8.1.9
   NADPH + H+ + trdox <-> NADP + trdrd  (cytosol)
   Genes: 1291052_._4_._peg_._196 or 1291052_._4_._peg_._714

15. 2'-Deoxyuridine 5'-triphosphate:oxydized-thioredoxin 2'-oxidoreductase (rxn05235_c), EC 1.17.4.2
   CTP + trdrd -> H2O + dCTP + trdox  (cytosol)
   Genes: 1291052_._4_._peg_._1903

16. 2'-Deoxyuridine 5'-triphosphate:oxydized-thioredoxin 2'-oxidoreductase (rxn05236_c), EC 1.17.4.2
   UTP + trdrd -> H2O + dUTP + trdox  (cytosol)
   Genes: 1291052_._4_._peg_._1903

17. 2'-Deoxyuridine 5'-diphosphate:oxidized-thioredoxin 2'-oxidoreductase (rxn06075_c), EC 1.17.4.1
   UDP + trdrd -> H2O + dUDP + trdox  (cytosol)
   Genes: 1291052_._4_._peg_._684 and 1291052_._4_._peg_._685 and 1291052_._4_._peg_._687

18. ATP:CDP phosphotransferase (rxn00409_c), EC 2.7.4.6
   ATP + CDP <-> ADP + CTP  (cytosol)
   Genes: 1291052_._4_._peg_._1378 or 1291052_._4_._peg_._1380

19. UTP:ammonia ligase(ADP-forming) (rxn00410_c), EC 6.3.4.2
   ATP + NH3 + UTP <-> ADP + Phosphate + CTP + 2 H+  (cytosol)
   Genes: 1291052_._4_._peg_._1447 or 1291052_._4_._peg_._681

20. dCMP aminohydrolase (rxn01217_c), EC 3.5.4.12
   H2O + H+ + dCMP -> NH3 + dUMP  (cytosol)
   Genes: 1291052_._4_._peg_._700

21. (S)-Dihydroorotate amidohydrolase (rxn01465_c), EC 3.5.2.3
   H2O + S-Dihydroorotate <-> H+ + N-Carbamoyl-L-aspartate  (cytosol)
   Genes: 1291052_._4_._peg_._493

22. ITP:cytidine 5'-phosphotransferase (rxn00707_c), EC 2.7.1.48
   ITP + Cytidine <-> CMP + H+ + IDP  (cytosol)
   Genes: 1291052_._4_._peg_._351

23. ITP:uridine 5'-phosphotransferase (rxn00715_c), EC 2.7.1.48
   ITP + Uridine <-> H+ + IDP + UMP  (cytosol)
   Genes: 1291052_._4_._peg_._1245

24. GTP:uridine 5'-phosphotransferase (rxn00713_c), EC 2.7.1.48
   GTP + Uridine <-> GDP + H+ + UMP  (cytosol)
   Genes: 1291052_._4_._peg_._1245

25. ATP:UMP phosphotransferase (rxn00119_c), EC 2.7.4.14, 2.7.4.22, 2.7.4.4
   ATP + H+ + UMP <-> ADP + UDP  (cytosol)
   Genes: 1291052_._4_._peg_._50 or 1291052_._4_._peg_._1199

26. ATP:uridine 5'-phosphotransferase (rxn00709_c), EC 2.7.1.48
   ATP + Uridine <-> ADP + H+ + UMP  (cytosol)
   Genes: 1291052_._4_._peg_._1245

27. GTP:cytidine 5'-phosphotransferase (rxn00369_c), EC 2.7.1.-, 2.7.1.48
   GTP + Cytidine <-> GDP + CMP + H+  (cytosol)
   Genes: 1291052_._4_._peg_._1245

28. 2',3'-Cyclic CMP 3'-nucleotidohydrolase (rxn02762_c), EC 3.1.4.16
   H2O + 2',3'-Cyclic CMP -> H+ + 3'-CMP  (cytosol)
   Genes: 1291052_._4_._peg_._741

29. 2',3'-Cyclic UMP 3'-nucleotidohydrolase (rxn02522_c), EC 3.1.4.16
   H2O + 2',3'-Cyclic UMP -> H+ + 3'-UMP  (cytosol)
   Genes: 1291052_._4_._peg_._741

30. hydrogen-carbonate:L-glutamine amido-ligase (ADP-forming, carbamate-phosphorylating) (rxn00414_c), EC 6.3.5.5
   H2O + 2 ATP + L-Glutamine + H2CO3 -> 2 ADP + Phosphate + L-Glutamate + 2 H+ + Carbamoylphosphate  (cytosol)
   Genes: (1291052_._4_._peg_._403 or 1291052_._4_._peg_._488 or 1291052_._4_._peg_._489 or 1291052_._4_._peg_._490 or 1291052_._4_._peg_._491 or 1291052_._4_._peg_._683) and (1291052_._4_._peg_._405 or 1291052_._4_._peg_._406 or 1291052_._4_._peg_._407 or 1291052_._4_._peg_._492)

31. Carbamoyl-phosphate:L-aspartate carbamoyltransferase (rxn01018_c), EC 2.1.3.2
   L-Aspartate + Carbamoylphosphate -> Phosphate + H+ + N-Carbamoyl-L-aspartate  (cytosol)
   Genes: 1291052_._4_._peg_._494

32. ATP:cytidine 5'-phosphotransferase (rxn00365_c), EC 2.7.1.-, 2.7.1.213, 2.7.1.48
   ATP + Cytidine <-> ADP + CMP + H+  (cytosol)
   Genes: 1291052_._4_._peg_._1245

33. Deoxycytidine aminohydrolase (rxn01800_c), EC 3.5.4.14, 3.5.4.5
   H2O + H+ + Deoxycytidine -> NH3 + Deoxyuridine  (cytosol)
   Genes: 1291052_._4_._peg_._474 or 1291052_._4_._peg_._137

34. deoxyuridine:orthophosphate 2-deoxy-D-ribosyltransferase (rxn01799_c), EC 2.4.2.1, 2.4.2.23, 2.4.2.3
   Phosphate + Deoxyuridine <-> Uracil + deoxyribose-1-phosphate  (cytosol)
   Genes: 1291052_._4_._peg_._1918 or 1291052_._4_._peg_._1481

35. uracil hydro-lyase (adding D-ribose 5-phosphate;pseudouridine-5'-phosphate-forming) (rxn00776_c), EC 3.2.-.-, 4.2.1.70
   Uracil + ribose-5-phosphate -> H2O + Pseudouridine 5'-phosphate  (cytosol)
   Genes: (1291052_._4_._peg_._410 or 1291052_._4_._peg_._411 or 1291052_._4_._peg_._568) and 1291052_._4_._peg_._346

36. UMP:diphosphate phospho-alpha-D-ribosyltransferase (rxn00711_c), EC 2.4.2.9
   Uracil + PRPP -> PPi + H+ + UMP  (cytosol)
   Genes: (1291052_._4_._peg_._495 or 1291052_._4_._peg_._496) and 1291052_._4_._peg_._627

37. Uridine:phosphate alpha-D-ribosyltransferase (rxn01366_c), EC 2.4.2.2, 2.4.2.3
   Phosphate + Uridine <-> Uracil + Ribose 1-phosphate  (cytosol)
   Genes: 1291052_._4_._peg_._1481

38. Cytidine:orthophosphate alpha-D-ribosyltransferase (rxn01648_c), EC 2.4.2.2
   Phosphate + Cytidine <-> Cytosine + Ribose 1-phosphate  (cytosol)
   Genes: 1291052_._4_._peg_._1481

39. (S)-dihydroorotate:fumarate oxidoreductase (rxn01360_c), EC 1.3.3.1, 1.3.98.1
   O2 + S-Dihydroorotate -> H2O2 + Orotate  (cytosol)
   Genes: 1291052_._4_._peg_._1816

40. Orotidine-5'-phosphate:diphosphate phospho-alpha-D-ribosyl-transferase (rxn01362_c), EC 2.4.2.10
   PRPP + Orotate -> PPi + H+ + Orotidylic acid  (cytosol)
   Genes: (1291052_._4_._peg_._485 or 1291052_._4_._peg_._486) or 1291052_._4_._peg_._810

41. orotidine-5'-phosphate carboxy-lyase (UMP-forming) (rxn00710_c), EC 4.1.1.23
   H+ + Orotidylic acid -> CO2 + UMP  (cytosol)
   Genes: 1291052_._4_._peg_._487

42. Cytidine aminohydrolase (rxn01368_c), EC 3.5.4.5
   H2O + H+ + Cytidine -> NH3 + Uridine  (cytosol)
   Genes: 1291052_._4_._peg_._474 or 1291052_._4_._peg_._137

43. ATP:UDP phosphotransferase (rxn00117_c), EC 2.7.4.6
   ATP + UDP <-> ADP + UTP  (cytosol)
   Genes: 1291052_._4_._peg_._1378 or 1291052_._4_._peg_._1380

44. UTP:L-glutamine amido-ligase (ADP-forming) (rxn00412_c), EC 6.3.4.2
   H2O + ATP + L-Glutamine + UTP -> ADP + Phosphate + L-Glutamate + CTP + 2 H+  (cytosol)
   Genes: 1291052_._4_._peg_._1447 or 1291052_._4_._peg_._681

45. UTP:cytidine 5'-phosphotransferase (rxn00368_c), EC 2.7.1.48
   UTP + Cytidine <-> UDP + CMP + H+  (cytosol)
   Genes: 1291052_._4_._peg_._1245

Genes: 1291052_._4_._peg_._351, 1291052_._4_._peg_._1378, 1291052_._4_._peg_._1380, 1291052_._4_._peg_._1903, 1291052_._4_._peg_._487, 1291052_._4_._peg_._700, 1291052_._4_._peg_._485, 1291052_._4_._peg_._486, 1291052_._4_._peg_._810, 1291052_._4_._peg_._493, 1291052_._4_._peg_._1245, 1291052_._4_._peg_._741, 1291052_._4_._peg_._632, 1291052_._4_._peg_._410, 1291052_._4_._peg_._411, 1291052_._4_._peg_._568, 1291052_._4_._peg_._346, 1291052_._4_._peg_._495, 1291052_._4_._peg_._496, 1291052_._4_._peg_._627, 1291052_._4_._peg_._1447, 1291052_._4_._peg_._681, 1291052_._4_._peg_._494, 1291052_._4_._peg_._403, 1291052_._4_._peg_._488, 1291052_._4_._peg_._489, 1291052_._4_._peg_._490, 1291052_._4_._peg_._491, 1291052_._4_._peg_._683, 1291052_._4_._peg_._405, 1291052_._4_._peg_._406, 1291052_._4_._peg_._407, 1291052_._4_._peg_._492, 1291052_._4_._peg_._474, 1291052_._4_._peg_._1481, 1291052_._4_._peg_._1199, 1291052_._4_._peg_._137, 1291052_._4_._peg_._1816, 1291052_._4_._peg_._684, 1291052_._4_._peg_._685, 1291052_._4_._peg_._687, 1291052_._4_._peg_._50, 1291052_._4_._peg_._1918, 1291052_._4_._peg_._561, 1291052_._4_._peg_._2495, 1291052_._4_._peg_._99, 1291052_._4_._peg_._196, 1291052_._4_._peg_._714, 1291052_._4_._peg_._1399